Monoterpenoid biosynthesis in Helicobacter pylori BM012A
Subsystem of 1407462.3 (emmamglass/PATHGENN), a genome-scale metabolic model of Helicobacter pylori BM012A. It holds 3 reactions and 1 gene.
The model file names no subsystems; reactions are grouped by the subsystem or pathway that their identifiers have in BiGG, VMH, KEGG or MetaCyc, so a group may be only a fragment of its pathway.

1. (-)-Limonene,NADPH:oxygen oxidoreductase (6-hydroxylating), EC 1.14.13.48
   Limonene + NADPH + O2 + H+ → (-)-trans-Carveol + H2O + NADP  (cytosol)
   Genes: ag:AAC25032

2. Carveol Dehydrogenase, EC 1.1.1.243
   NADP + (-)-trans-Carveol ⇌ Carvol + NADPH + H+  (cytosol)
   Genes: ag:AAC25032

3. (-)-Limonene,NADPH:oxygen oxidoreductase (7-hydroxylating), EC 1.14.13.49
   NADPH + O2 + H+ + Limonene → Perillyl alcohol + H2O + NADP  (cytosol)
   Genes: ag:AAC25032